Clostridium spiroforme DSM 1552 (cgj-tang/MAMBO_MCMC_run), a genome-scale metabolic model of Thomasclavelia spiroformis DSM 1552: subsystems with one or two reactions
The model file names no subsystems; reactions are grouped by the subsystem or pathway that their identifiers have in BiGG, VMH, KEGG or MetaCyc, so a group may be only a fragment of its pathway.

beta-Alanine metabolism
- 4-Aminobutanal + H2O + NADP+ ⇌ 4-Aminobutanoate + 2 H+ + NADPH in the cytosol. 4-Aminobutyraldehyde:nad[c]+ oxidoreductase (EC 1.2.1.3), encoded by 0000000.0.peg.783 [g11].
- L-glutamate(1-) + 3-oxopropanoate → 2-Oxoglutarate + beta-alanine in the cytosol. 3-Aminopropanoate:2-oxoglutarate aminotransferase, irreversible (EC 2.6.1.19, 2.6.1.55), no gene assigned.

Energy Production and Conversion
- H+ + pyruvate + Thiamine diphosphate → CO2 + Hydroxy ethyl Thiamin diphosphate in the cytosol. pyruvatethiamin diphosphate acetaldehydetransferase (EC 2.2.1.6), encoded by 428126.7.peg.2294 [g24] and 428126.7.peg.2300 [g25].

Amino Acid Metabolism
- (S)-2-Acetolactate + Thiamine diphosphate ⇌ Hydroxy ethyl Thiamin diphosphate + pyruvate in the cytosol. 2-Acetolactate pyruvate-lyase (carboxylating) (EC 2.2.1.6), encoded by 428126.7.peg.2294 [g24] and 428126.7.peg.2300 [g25].
- N(2)-acetyl-L-ornithine + L-glutamate(1-) ⇌ N-acetyl-L-glutamate(2-) + Ornithine in the cytosol. ornithine transacetylase (EC 2.3.1.35), encoded by 428126.7.peg.1545 [g343] or 428126.7.peg.973 [g23].

Phosphonate and phosphinate metabolism
- 2-Aminoethylphosphonate + pyruvate → L-alanine + Phosphonoacetaldehyde in the cytosol. 2 aminoethylphosphonate pyruvate transaminase (EC 2.6.1.37), encoded by 0000000.0.peg.1213 [g43].

Aminosugars metabolism
- N,N-diacetylchitobiose + H2O ⇌ 2 N-acetyl-D-glucosamine in the cytosol. Hexosaminidase (EC 3.2.1.52), encoded by (0000000.0.peg.110 [g49] and 0000000.0.peg.632 [g50]) or (0000000.0.peg.1502 [g51] and 0000000.0.peg.1503 [g52]) or 0000000.0.peg.1806 [g53] or 0000000.0.peg.1927 [g54] or 0000000.0.peg.2021 [g55] or 0000000.0.peg.436 [g56].
- UDP-N-acetyl-alpha-D-glucosamine(2-) ⇌ UDP-N-acetyl-D-galactosamine(2-) in the cytosol. UDP-N-acetylglucosamine 4-epimerase (EC 5.1.3.7), encoded by 0000000.0.peg.838 [g463].

Vitamin B6 metabolism
- 2-Amino-3-oxo-4-phosphonooxybutyrate + H+ → 3-Amino-2-oxopropyl phosphate + CO2 in the cytosol. 4-hydroxythreonine-4-phosphate dehydrogenase (EC 1.1.1.262), no gene assigned.

Phenylalanine, tyrosine and tryptophan biosynthesis
- chorismate + Ammonium → anthranilate + H2O + H+ + pyruvate in the cytosol. anthranilate synthase 2 (EC 4.1.3.27), encoded by 428126.7.peg.263 [g79] and 428126.7.peg.264 [g80].
- N-(5-Phospho-D-ribosyl)anthranilate ⇌ 1-(2-Carboxyphenylamino)-1-deoxy-D-ribulose 5-phosphate in the cytosol. phosphoribosylanthranilate isomerase (EC 5.3.1.24), encoded by 428126.7.peg.267 [g396].

Nicotinate and nicotinamide metabolism
- L-aspartate(1-) + NAD+ → 2 H+ + Iminoaspartate + NADH in the cytosol. L-aspartate oxidase (EC 1.4.3.16), encoded by 428126.7.peg.1480 [g97].
- H+ + Nicotinate + 5-Phospho-alpha-D-ribose 1-diphosphate → Nicotinate D-ribonucleotide + Diphosphate in the cytosol. NAPRTase (EC 6.3.4.21), encoded by 0000000.0.peg.175 [g327].

Respiration
- ADP [cytosol] + 4 H+ [extracellular] + phosphate [cytosol] → ATP [cytosol] + H2O [cytosol] + 3 H+ [cytosol]. ATP synthase (four protons for one ATP) (EC 3.6.3.14), encoded by 0000000.0.peg.2127 [g104] and 0000000.0.peg.2128 [g105] and 0000000.0.peg.2129 [g106] and 0000000.0.peg.2130 [g107] and 0000000.0.peg.2131 [g108] and 0000000.0.peg.2132 [g109] and 0000000.0.peg.2133 [g110] and 0000000.0.peg.2134 [g111].

Biotin metabolism
- Biotinyl-5'-AMP + Diphosphate → ATP + Biotin + H+ in the cytosol. biotin-[acetyl-CoA-carboxylase] ligase, irreversible (EC 6.2.1.11, 6.3.4.9, 6.3.4.10, 6.3.4.11, 6.3.4.15), encoded by 0000000.0.peg.913 [g112].
- Holocarboxylase (biotin covalent bound to Lys residue of apoC) + ATP + Bicarbonate → ADP + Carboxybiotin-carboxyl-carrier protein + H+ + phosphate in the cytosol. biotin-carboxyl-carrier-protein:carbon-dioxide ligase (ADP-forming), encoded by 0000000.0.peg.1957 [g114] and 0000000.0.peg.1958 [g115] and 0000000.0.peg.913 [g112].

Nitrogen metabolism
- Carbamate + 2 H+ ⇌ CO2 + Ammonium in the cytosol. carbamate hydro-lyase (EC 4.2.1.104), no gene assigned.
- CO2 + H2O ⇌ H+ + Bicarbonate in the cytosol. carboxylic acid dissociation (EC 4.2.1.1), no gene assigned.

Transport, Inner Membrane
- cellobiose [extracellular] + Phosphoenolpyruvate [cytosol] → 6-Phospho-beta-D-glucosyl-(1,4)-D-glucose [cytosol] + pyruvate [cytosol]. cellobiose transport via PEPPyr PTS, encoded by (0000000.0.peg.1133 [g129] and 0000000.0.peg.1134 [g130]) or 0000000.0.peg.2318 [g131] or 0000000.0.peg.661 [g132].

Porphyrin and chlorophyll metabolism
- ATP + Cob(I)yrinate a,c diamide + H+ → Adenosyl cobyrinate diamide + triphosphate(5-) in the cytosol. cob(I)yrinic acid a,c-diamide adenosyltransferase (EC 2.5.1.17), encoded by 0000000.0.peg.312 [g119].

Pyrimidine metabolism
- dCMP + H2O + H+ ⇌ dUMP + Ammonium in the cytosol. dCMP deaminase (EC 3.5.4.12), encoded by 0000000.0.peg.45 [g154].

COA SYNTHESIS
- 2-Dehydropantoate + H+ + NADPH ⇌ NADP+ + (R)-Pantoate in the cytosol. 2 dehydropantoate 2 reductase (EC 1.1.1.169), encoded by 0000000.0.peg.2295 [g1].
- ATP + H+ + Pantetheine 4'-phosphate → Dephospho-CoA + Diphosphate in the cytosol. Phosphopantetheine adenylyltransferase (EC 2.7.7.3), encoded by 0000000.0.peg.1565 [g409].

Fructose and mannose metabolism
- D-Fructose 1-phosphate ⇌ Dihydroxyacetone phosphate + D-Glyceraldehyde in the cytosol. D-Fructose 1-phosphate D-glyceraldehyde-3-phosphate-lyase (EC 4.1.2.13), encoded by 0000000.0.peg.2027 [g194].

Teichoic acid biosynthesis
- CTP + Glycerol 3-phosphate + H+ → CDPglycerol + Diphosphate in the cytosol. glycerol-3-phosphate cytidylyltransferase (EC 2.7.7.39), encoded by 0000000.0.peg.123 [g213] or 0000000.0.peg.180 [g214].

Galactose metabolism
- D-Glucose 1-phosphate + H+ + UTP ⇌ Diphosphate + UDPglucose in the cytosol. UTP-glucose-1-phosphate uridylyltransferase (EC 2.7.7.9), encoded by 0000000.0.peg.235 [g219].

Purine synthesis
- ATP + Glycine + 5-Phospho-beta-D-ribosylamine → ADP + N1-(5-Phospho-D-ribosyl)glycinamide + H+ + phosphate in the cytosol. phosphoribosylglycinamide synthetase (EC 6.3.4.13), encoded by 428126.7.peg.1042 [g395].
- 10-Formyltetrahydrofolate + N1-(5-Phospho-D-ribosyl)glycinamide → N2-Formyl-N1-(5-phospho-D-ribosyl)glycinamide + H+ + 5,6,7,8-Tetrahydrofolate in the cytosol. phosphoribosylglycinamide formyltransferase, irreversible (EC 2.1.2.2), encoded by 428126.7.peg.1040 [g221].

Glycogen and sucrose metabolism
- ADP alpha-D-glucoside(2-) + glycogen(n-1) ⇌ ADP + Glycogen in the cytosol. Glycogen synthase ADPGlc (EC 2.4.1.21), encoded by 0000000.0.peg.1516 [g225].

Peptidoglycan biosynthesis
- ATP + Ammonium + Undecaprenyl-diphospho-N-acetylmuramoyl-(N-acetylglucosamine)-L-ala-D-glu-meso-2,6-diaminopimeloyl-D-ala-D-ala → ADP + H+ + phosphate + Undecaprenyl-diphospho-N-acetylmuramoyl-(N-acetylglucosamine)-L-alanyl-D-glutaminyl-meso-2,6-diaminopimeloyl-D-alanyl-D-alanine in the cytosol. glutamine synthetase (uaagmda) (EC 6.3.1.2), encoded by 0000000.0.peg.1319 [g232].

Glyoxylate and dicarboxylate metabolism
- glyoxylate + H2O + NAD+ → 2 H+ + NADH + oxalate(2-) in the cytosol. glyoxylate oxidase (EC 1.2.3.5), encoded by 0000000.0.peg.783 [g11].
- 2-Hydroxy-3-oxopropanoate + H+ + NADPH → D-glycerate + NADP+ in the cytosol. tartronate semialdehyde reductase, NADP (EC 1.1.1.60), encoded by 0000000.0.peg.78 [g457].

Alternate Carbon and Nitrogen source, Dipeptide Metabolism
- Glycylphenylalanine + H2O ⇌ Glycine + L-phenylalanine in the cytosol. hydrolysis of glycylphenylalanine (EC 3.4.11.2, 3.4.13), encoded by 0000000.0.peg.1444 [g61] or 0000000.0.peg.2288 [g62] or 0000000.0.peg.92 [g63].

Amino acids and related molecules
- 2-Oxoglutarate + L-Histidinol phosphate ⇌ L-glutamate(1-) + 3-(Imidazol-4-yl)-2-oxopropyl phosphate in the cytosol. Histidinol-phosphate aminotransferase (EC 2.6.1.9), encoded by 428126.7.peg.444 [g266].

Citrate cycle (TCA cycle)
- Isocitrate + NAD+ ⇌ 2-Oxoglutarate + CO2 + NADH in the cytosol. isocitrate dehydrogenase NAD (EC 1.1.1.41), encoded by 428126.7.peg.1981 [g269].

Channel-type facilitator
- H+ [extracellular] + potassium [cytosol] ⇌ H+ [cytosol] + potassium [extracellular]. potassium proton antiporter, encoded by (0000000.0.peg.1834 [g290] and 0000000.0.peg.1835 [g291]) or 0000000.0.peg.934 [g292].

Phenylalanine metabolism
- L-Arogenate + Oxaloacetate ⇌ L-aspartate(1-) + Prephenate in the cytosol. L-arogenate:2-oxoglutarate aminotransferase (EC 2.6.1.57), encoded by 428126.7.peg.740 [g101].

Methylglyoxal Metabolism
- Dihydroxyacetone phosphate → methylglyoxal + phosphate in the cytosol. methylglyoxal synthase (EC 4.2.3.3), encoded by 0000000.0.peg.492 [g323].
- Reduced glutathione + methylglyoxal → (R)-S-lactoylglutathionate(1-) in the cytosol. lactoylglutathione lyase (EC 4.4.1.5), encoded by 0000000.0.peg.1820 [g296].

ATP-driven transport
- ATP [cytosol] + H2O [cytosol] + L-lysinium(1+) [extracellular] → ADP [cytosol] + H+ [cytosol] + L-lysinium(1+) [cytosol] + phosphate [cytosol]. L-lysine transport via ABC system (EC 3.6.3.21), no gene assigned.

Tyrosine metabolism
- L-Arogenate + NAD+ ⇌ CO2 + NADH + L-tyrosine in the cytosol. Arogenate dehydrogenase (NAD+) (EC 1.3.1.43), encoded by 428126.7.peg.173 [g299].

Chloroalkane and chloroalkene degradation
- acetaldehyde + CO2 → H+ + 3-oxopropanoate in the cytosol. 3-oxopropanoate synthase (EC 4.1.1.-), no gene assigned.

Nucleotides and nucleic acids
- dTTP + NAD+ → dTDP + H+ + NADP+ in the cytosol. NAD kinase (dTTP) (EC 2.7.1.23), encoded by 0000000.0.peg.331 [g325].

Purine metabolism
- ATP + IDP(3-) ⇌ ADP + ITP(3-) in the cytosol. nucleoside-diphosphate kinase (ATP:IDP) (EC 2.7.4.6), no gene assigned.

Pyrimidine synthesis
- Orotate + 5-Phospho-alpha-D-ribose 1-diphosphate → Orotidine 5'-phosphate + Diphosphate in the cytosol. Orotidine-5'-phosphate pyrophosphate phosphoribosyltransferase (EC 2.4.2.10), encoded by 428126.7.peg.183 [g344].

aminophosphonate metabolism
- H2O + Phosphonoacetaldehyde → acetaldehyde + phosphate in the cytosol. phosphonoacetaldehyde hydrolase (EC 3.11.1.1), encoded by 0000000.0.peg.1212 [g346].

Gluconeogenesis
- H+ + lipoamide + pyruvate → S-Acetyldihydrolipoamide + CO2 in the cytosol. pyruvate dehydrogenase (lipoamide) (EC 1.2.4.1), no gene assigned.
- S-Acetyldihydrolipoamide + CoA ⇌ Acetyl-CoA + dihydrolipoamide in the cytosol. pyruvate dehydrogenase (dihydrolipoamide) reversible (EC 2.3.1.12), no gene assigned.

Anaplerotic Reactions
- H2O + Diphosphate → H+ + 2 phosphate in the cytosol. inorganic diphosphatase (EC 3.6.1.1), encoded by 0000000.0.peg.1496 [g388].

Central Metabolism
- ATP + phosphate + pyruvate → AMP + H+ + Phosphoenolpyruvate + Diphosphate in the cytosol. Pyruvate,phosphate dikinase. (EC 2.7.9.1), encoded by 0000000.0.peg.239 [g391] and 0000000.0.peg.240 [g392].

CoA Biosynthesis
- D-4'-Phosphopantothenate + ATP + L-cysteine → N-((R)-4-Phosphopantothenoyl)-L-cysteine + AMP + H+ + Diphosphate in the cytosol. phosphopantothenate-cysteine ligase (EC 3.1.3.4), encoded by 0000000.0.peg.1220 [g389].

Pyrimidine catabolism
- cytosine + alpha-D-Ribose 1-phosphate ⇌ Cytidine + phosphate in the cytosol. pyrimidine nucleoside phosphorylase cytosine (EC 2.4.2.2), encoded by 0000000.0.peg.1 [g179] or 0000000.0.peg.1721 [g180].

Selenoamino acid metabolism
- ATP + H2O + Selenide → AMP + phosphate + Selenophosphate in the cytosol. Selenophosphate synthase (EC 2.7.9.3), encoded by 0000000.0.peg.1346 [g425].

Lipopolysaccharide biosynthesis
- dTDP-4-dehydro-6-deoxy-L-mannose(2-) + H+ + NADPH ⇌ dTDP-L-rhamnose + NADP+ in the cytosol. dTDP-4-dehydrorhamnose reductase, reversible (EC 1.1.1.133), encoded by 0000000.0.peg.2152 [g437].

Cofactor and Prosthetic Group Metabolism
- Hydrogen peroxide + Reduced thioredoxin → 2 H2O + Oxidized thioredoxin in the cytosol. hydrogen peroxide reductase (thioredoxin) (EC 1.11.1.7), encoded by 0000000.0.peg.982 [g443].

Thiamine metabolism
- ATP + Thiamin → AMP + H+ + Thiamine diphosphate in the cytosol. Thiamin pyrophosphokinase (EC 2.7.6.2) (EC 4.2.3.1), encoded by 0000000.0.peg.365 [g450].

Sulfur metabolism
- H+ + NADPH + Oxidized thioredoxin ⇌ NADP+ + Reduced thioredoxin in the cytosol. Thioredoxin reductase (EC 1.8.1.9), encoded by 0000000.0.peg.2083 [g454].

Tryptophan metabolism
- C-(3-Indolyl)-glycerol 3-phosphate ⇌ Glyceraldehyde 3-phosphate + Indole in the cytosol. (1S,2R)-1-C-(indol-3-yl)glycerol 3-phosphate (EC 4.2.1.20), encoded by 428126.7.peg.268 [g455] and 428126.7.peg.269 [g456].
- Indole + L-serine ⇌ H2O + L-tryptophan in the cytosol. Tryptophan synthase (indole), reversible (EC 4.2.1.20), encoded by 428126.7.peg.268 [g455] and 428126.7.peg.269 [g456].

Aminosugar metabolism
- H2O + UDP-N-acetyl-alpha-D-glucosamine(2-) ⇌ N-acetyl-D-mannosamine + H+ + UDP in the cytosol. UDP-N-acetyl-D-glucosamine 2-epimerase (Hydrolysis) (EC 5.1.3.14), encoded by 0000000.0.peg.119 [g460] or 0000000.0.peg.1771 [g461] or 0000000.0.peg.598 [g462].
- Phosphoenolpyruvate + UDP-N-acetyl-alpha-D-glucosamine(2-) ⇌ phosphate + UDP-N-acetyl-3-O-(1-carboxyvinyl)-D-glucosamine in the cytosol. UDP-N-acetylglucosamine 1-carboxyvinyltransferase (EC 2.5.1.7), encoded by 0000000.0.peg.2028 [g464].

Ubiquinone Biosynthesis
- 2-Octaprenyl-6-methoxy-1,4-benzoquinone + S-Adenosyl-L-methionine → 2-Octaprenyl-3-methyl-6-methoxy-1,4-benzoquinone + S-Adenosyl-L-homocysteine + H+ in the cytosol. URFGTT (EC 2.1.1.-), encoded by 0000000.0.peg.1232 [g77].